ecModel of iML1515 (HanhanXioyoge/ECOMAP), a genome-scale metabolic model of Escherichia coli str. K-12 substr. MG1655: subsystems with one or two reactions
The model file names no subsystems; reactions are grouped by the subsystem or pathway that their identifiers have in BiGG, VMH, KEGG or MetaCyc, so a group may be only a fragment of its pathway.

1. Uricase, EC 1.7.3.3
   O2 + 2 H2O + Urate C5H4N4O3 → Hydrogen peroxide + CO2 CO2 + Allantoin  (cytosol)
Subsystem: Nucleotides and nucleic acids

1. L-2-amino-3-oxobutanoate decarboxylation (spontaneous), EC 1.1.1.381
   H+ + L-2-Amino-3-oxobutanoate → Aminoacetone + CO2 CO2  (cytosol)
   Genes: none (spontaneous)
Subsystem: Threonine and Lysine Metabolism

1. L-glutamate 5-semialdehyde dehydratase (spontaneous)
   L-Glutamate 5-semialdehyde → H+ + 1-Pyrroline-5-carboxylate + H2O  (cytosol)
   Genes: none (spontaneous)
Subsystem: Arginine and proline metabolism

1. Formate-tetrahydrofolate ligase, EC 6.3.4.3
   ATP + 5,6,7,8-Tetrahydrofolate + Formate → 10-Formyltetrahydrofolate + ADP + Phosphate  (cytosol)
Subsystem: Folate Metabolism

1. ATP maintenance requirement, EC 3.6.1.15, 3.6.1.3, 3.6.1.5
   ATP + H2O → H+ + ADP + Phosphate  (cytosol)
2. E. coli biomass objective function (iML1515) - WT - with 75.37 GAM estimate
   0.000223 Reduced glutathione [cytosol] + 0.000658 Manganese [cytosol] + 7e-06 Molybdopterin guanine dinucleotide [cytosol] + 0.000223 10-Formyltetrahydrofolate [cytosol] + 0.000223 Pyridoxal 5'-phosphate [cytosol] + 0.000605 Two disacharide linked murein units, tripeptide crosslinked tetrapeptide (A2pm->D-ala) (middle of chain) [periplasm] + 0.246506 L-Threonine [cytosol] + 0.00229 Cardiolipin (tetrahexadec-9-enoyl, n-C16:1) [periplasm] + 0.000223 Thiamine diphosphate [cytosol] + 0.000307 Nickel [cytosol] + 0.209684 L-Serine [cytosol] + 0.000223 Adenosylcobalamin [cytosol] + 0.000223 Siroheme [cytosol] + 0.129799 CTP [cytosol] + 0.000279 Acetyl-CoA [cytosol] + 0.28742 L-Arginine [cytosol] + 0.001787 NAD+ [cytosol] + 0.008253 Magnesium [cytosol] + 0.234232 L-Aspartate [cytosol] + 0.149336 L-Methionine [cytosol] + 0.000223 S-Adenosyl-L-methionine [cytosol] + 0.001345 Two linked disacharide tripeptide murein units (uncrosslinked, middle of chain) [periplasm] + 0.000223 5-Methyltetrahydrofolate [cytosol] + 0.000223 Chorismate [cytosol] + 0.000223 Ubiquinol-8 [cytosol] + 0.012379 Ammonium [cytosol] + 0.000324 Zinc [cytosol] + 0.133993 L-Tyrosine [cytosol] + 0.088988 L-Cysteine [cytosol] + 75.5522 ATP [cytosol] + 0.000223 5,6,7,8-Tetrahydrofolate [cytosol] + 0.044164 Phosphatidylethanolamine [periplasm] + 0.024805 DTTP [cytosol] + 0.002944 Cardiolipin (tetrahexadecanoyl, n-C16:0) [periplasm] + 0.00118 Cardiolipin (tetraoctadec-11-enoyl, n-C18:1) [periplasm] + 0.008151 Core oligosaccharide lipid A [extracellular space] + 0.017704 Phosphatidylethanolamine (dioctadec-11-enoyl, n-C18:1) [periplasm] + 0.055234 L-Tryptophan [cytosol] + 0.333448 L-Lysine [cytosol] + 0.010599 Phosphatidylglycerol (dihexadecanoyl, n-C16:0) [periplasm] + 0.025612 DCTP [cytosol] + 0.140101 UTP [cytosol] + 0.18569 Potassium [cytosol] + 0.024805 DATP [cytosol] + 0.154187 Glycogen C6H10O5 [cytosol] + 2.4e-05 Co2+ [cytosol] + 0.006388 Fe2+ [cytosol] + 0.000112 NADP [cytosol] + 0.255712 L-Glutamate [cytosol] + 0.006744 Spermidine [cytosol] + 0.282306 L-Isoleucine [cytosol] + 0.255712 L-Glutamine [cytosol] + 0.000223 Heme O C49H56FeN4O5 [cytosol] + 0.005381 Two linked disacharide tetrapeptide murein units (uncrosslinked, middle of chain) [periplasm] + 0.004249 Phosphatidylglycerol (dioctadec-11-enoyl, n-C18:1) [periplasm] + 0.007428 Fe3+ [cytosol] + 5.5e-05 Undecaprenyl diphosphate [cytosol] + 7e-06 Molybdopterin cytosine dinucleotide [cytosol] + 0.499149 L-Alanine [cytosol] + 0.180021 L-Phenylalanine [cytosol] + 0.000223 5,10-Methylenetetrahydrofolate [cytosol] + 0.000223 2-Demethylmenaquinol 8 [cytosol] + 70.0288 H2O [cytosol] + 0.595297 Glycine [cytosol] + 3.1e-05 Malonyl CoA C24H33N7O19P3S [cytosol] + 0.000674 Copper [cytosol] + 3e-06 Lipoate (protein bound) [cytosol] + 0.004952 Calcium [cytosol] + 0.005448 Two disacharide linked murein units, tetrapeptide corsslinked tetrapeptide (A2pm->D-ala) (middle of chain) [periplasm] + 0.004952 Chloride [cytosol] + 0.000223 Menaquinol 8 [cytosol] + 0.008244 Phosphatidylglycerol (dihexadec-9-enoyl, n-C16:1) [periplasm] + 0.000223 Protoheme [cytosol] + 7e-06 Molybdate [cytosol] + 0.092056 L-Histidine [cytosol] + 0.000223 Riboflavin [cytosol] + 0.004126 Sulfate [cytosol] + 0.03435 Phosphatidylethanolamine [periplasm] + 2.5e-05 [2Fe-2S] iron-sulfur cluster [cytosol] + 0.03327 Putrescine [cytosol] + 0.209121 GTP [cytosol] + 2e-06 Biotin [cytosol] + 0.411184 L-Valine [cytosol] + 0.000335 NADPH [cytosol] + 0.214798 L-Proline [cytosol] + 0.000168 CoA [cytosol] + 0.234232 L-Asparagine [cytosol] + 0.437778 L-Leucine [cytosol] + 0.000248 [4Fe-4S] iron-sulfur cluster [cytosol] + 0.000673 Three disacharide linked murein units (tetrapeptide crosslinked tetrapeptide (A2pm->D-ala) & tetrapeptide corsslinked tetrapeptide (A2pm->D-ala)) (middle of chain) [periplasm] + 0.025612 DGTP [cytosol] + 4.5e-05 NADH [cytosol] + 0.000223 Enterochelin [cytosol] + 0.000223 FAD [cytosol] + 9.8e-05 Succinyl-CoA [cytosol] → 75.3772 H+ [cytosol] + 75.3772 ADP [cytosol] + 75.3732 Phosphate [cytosol] + 0.749831 Diphosphate [cytosol]
Subsystem: Biomass and maintenance functions

1. 2-Oxo-4-methyl-3-carboxypentanoate decarboxylation, EC 1.1.1.85
   H+ + 3-Carboxy-4-methyl-2-oxopentanoate → 4-Methyl-2-oxopentanoate + CO2 CO2  (cytosol)
   Genes: none (spontaneous)
Subsystem: Valine, leucine, and isoleucine metabolism

1. Aminoacetone:oxygen oxidoreductase(deaminating)(flavin-containing), EC 1.4.3.21, 1.4.3.4, 1.4.3.6
   O2 + Aminoacetone + H2O → Ammonium + Methylglyoxal + Hydrogen peroxide  (cytosol)
2. L-Lactaldehyde:NADP+ 1-oxidoreductase, EC 1.1.1.283, 1.2.1.49
   H+ + Methylglyoxal + NADPH → L-Lactaldehyde + NADP  (cytosol)
Subsystem: Methylglyoxal Metabolism

1. Oxamate transcarbamoylase, EC 2.1.3.5
   Phosphate + Oxalureate → Oxamate + Carbamoyl phosphate  (cytosol)
Subsystem: Nitrogen metabolism

1. Fumarate dependent DHORD, EC 1.3.98.1
   (S)-Dihydroorotate + Fumarate → Orotate C5H3N2O4 + Succinate  (cytosol)
Subsystem: Purine and Pyrimidine Biosynthesis

1. Aconitate isomerase (spontaneous), EC 5.3.3.7
   Trans-Aconitate → Cis-Aconitate  (cytosol)
   Genes: none (spontaneous)
2. Aconitate isomerase (spontaneous) (reversible), EC 5.3.3.7
   Cis-Aconitate → Trans-Aconitate  (cytosol)
   Genes: none (spontaneous)
Subsystem: Alternate Carbon

1. Malate oxidase, EC 1.1.5.4
   L-Malate + O2 → Hydrogen peroxide + Oxaloacetate  (cytosol)
Subsystem: Citric Acid Cycle

1. Dehydroglycine Hydratase
   H+ + H2O + Dehydroglycine → Glyoxylate + Ammonium  (cytosol)
   Genes: none (spontaneous)
Subsystem: Glyoxylate Metabolism